De Novo Triacylglycerol Biosynthesis TG(i-22:0/15:0/i-16:0) (SMP0104244, PW105284)

Organism: Mus musculus
Category: Metabolic

Description
A triglyceride (TG, triacylglycerol, TAG, or triacylglyceride) is an ester derived from glycerol and three fatty acids. Triglycerides are the main constituents of body fat in humans and other animals, as well as vegetable fat. They are also present in the blood to enable the bidirectional transference of adipose fat and blood glucose from the liver, and are a major component of human skin oils (Wikipedia). De novo biosynthesis of triglycerides is also known as the phosphatidic acid pathway, and it is mainly associated with the liver and adipose tissue. All membrane-localized enzymes are coloured dark green in the image. First, dihydroxyacetone phosphate (or glycerone phosphate) from glycolysis is used by the cytosolic enzyme glycerol-3-phosphate dehydrogenase [NAD(+)] to synthesize sn-glycerol 3-phosphate. Second, the mitochondrial outer membrane enzyme glycerol-3-phosphate acyltransferase esterifies an acyl-group to the sn-1 position of sn-glycerol 3-phosphate to form 1-acyl-sn-glycerol 3-phosphate (lysophosphatidic acid or LPA). The next three steps are localized to the endoplasmic reticulum membrane. The enzyme 1-acyl-sn-glycerol-3-phosphate acyltransferase converts LPA into phosphatidic acid (1,2-diacyl-sn-glycerol 3-phosphate) by esterifying an acyl-group to the sn-2 position of the glycerol backbone. Next, magnesium-dependent phosphatidate phosphatase catalyzes the conversion of phosphatidic acid into diacylglycerol. Last, the enzyme diacylglycerol O-acyltransferase synthesizes triacylglycerol from diacylglycerol and a fatty acyl-CoA.

Steps
1. NADH + Dihydroxyacetone phosphate + Hydrogen Ion => NAD + Glycerol 3-phosphate; catalyst: Glycerol-3-phosphate dehydrogenase [NAD(+)], cytoplasmic (Gpd1)
2. Isodocosanoyl-CoA + Glycerol 3-phosphate => Coenzyme A + LPA(i-22:0/0:0); catalyst: Glycerol-3-phosphate acyltransferase 1, mitochondrial (Gpam)
3. Transport: LPA(i-22:0/0:0) [Mitochondrial Outer Membrane] => LPA(i-22:0/0:0) [Endoplasmic Reticulum Membrane]
4. LPA(i-22:0/0:0) + Pentadecanoyl-CoA => Coenzyme A + PA(i-22:0/15:0); catalyst: 1-acyl-sn-glycerol-3-phosphate acyltransferase beta (Agpat2)
5. Water + PA(i-22:0/15:0) => DG(i-22:0/15:0/0:0) + Phosphate; catalyst: Phosphatidate phosphatase LPIN1 (Lpin1)
6. DG(i-22:0/15:0/0:0) + Isohexadecanoyl-CoA => Coenzyme A + TG(i-22:0/15:0/i-16:0); catalyst: Diacylglycerol O-acyltransferase 1 (Dgat1)

Linked pathways
Glycolysis via Dihydroxyacetone phosphate

Proteins
Diacylglycerol O-acyltransferase 1 (Dgat1, Q9Z2A7); Glycerol-3-phosphate acyltransferase 1, mitochondrial (Gpam, Q61586); Phosphatidate phosphatase LPIN1 (Lpin1, Q91ZP3); 1-acyl-sn-glycerol-3-phosphate acyltransferase beta (Agpat2, Q8K3K7); Glycerol-3-phosphate dehydrogenase [NAD(+)], cytoplasmic (Gpd1, P13707)

Metabolites
Coenzyme A; DG(i-22:0/15:0/0:0); Dihydroxyacetone phosphate; Glycerol 3-phosphate; Hydrogen Ion; Isodocosanoyl-CoA; Isohexadecanoyl-CoA; LPA(i-22:0/0:0); NAD; NADH; PA(i-22:0/15:0); Pentadecanoyl-CoA; Phosphate; TG(i-22:0/15:0/i-16:0); Water